CAG-269_sp904419495 (ParkinsonLab/Chicken_microbiome): stearate biosynthesis II (bacteria and plants)
Organism: an organism or community that the file does not name
84 reactions and 7 genes.

1. Butanoate:CoA ligase (AMP-forming), EC 6.2.1.3
   ATP + CoA + Butyrate -> PPi + H+ + AMP + Butyryl-CoA  (cytosol)

2. Palmitate:CoA ligase (AMP-forming), EC 6.2.1.3
   ATP + CoA + Palmitate -> PPi + H+ + AMP + Palmitoyl-CoA  (cytosol)

3. FACOAL140(ISO), EC 6.2.1.3
   ATP + CoA + fa1 -> PPi + AMP + fa1coa  (cytosol)

4. FACOAL150(anteiso), EC 6.2.1.3
   ATP + CoA + fa4 -> PPi + AMP + fa4coa  (cytosol)

5. FACOAL150(ISO), EC 6.2.1.3
   ATP + CoA + fa3 -> PPi + AMP + fa3coa  (cytosol)

6. FACOAL160(ISO), EC 6.2.1.3
   ATP + CoA + fa6 -> PPi + AMP + fa6coa  (cytosol)

7. FACOAL170(anteiso), EC 6.2.1.3
   ATP + CoA + fa12 -> PPi + AMP + fa12coa  (cytosol)

8. FACOAL170(ISO), EC 6.2.1.3
   ATP + CoA + fa11 -> PPi + AMP + fa11coa  (cytosol)

9. Dodecanoyl-[acyl-carrier protein]:malonyl-CoA C-acyltransferase(decarboxylating, oxoacyl- and enoyl-reducing), EC 1.3.1.9
   H+ + NADH + (2E)-Dodecenoyl-[acp] -> NAD + Dodecanoyl-ACP  (cytosol)
   Genes: k141_111_971_2344 or k141_460_4377_2974 or k141_516_10583_11326 or k141_761_5952_6725

10. dodecanoyl-[acyl-carrier-protein]:malonyl-[acyl-carrier-protein] C-acyltransferase (decarboxylating), EC 2.3.1.179, 2.3.1.41
   H+ + Dodecanoyl-ACP + Malonyl-acyl-carrierprotein- -> CO2 + 3-oxotetradecanoyl-acp + ACP  (cytosol)
   Genes: k141_111_971_2344 or k141_460_4377_2974 or k141_516_10583_11326 or k141_516_11448_12674 or k141_516_8510_9448

11. Dodecanoyl-[acyl-carrier-protein] hydrolase, EC 3.1.2.21
   H2O + Dodecanoyl-ACP -> H+ + ACP + ddca  (cytosol)
   Genes: k141_171_3402_1183

12. acyl-coenzyme A ligase, EC 6.2.1.3
   ATP + CoA + ddca -> PPi + H+ + AMP + Lauroyl-CoA  (cytosol)

13. (3R)-3-Hydroxybutanoyl-[acyl-carrier-protein] hydro-lyase, EC 4.2.1.59, 4.2.1.58, 4.2.1.60, 4.2.1.61
   (R)-3-Hydroxybutanoyl-[acyl-carrier protein] -> H2O + But-2-enoyl-[acyl-carrier protein]  (cytosol)

14. Butyryl-[acyl-carrier protein]:malonyl-CoA C-acyltransferase(decarboxylating, oxoacyl- and enoyl-reducing), EC 1.3.1.9
   H+ + NADH + But-2-enoyl-[acyl-carrier protein] -> NAD + Butyryl-ACP  (cytosol)
   Genes: k141_111_971_2344 or k141_460_4377_2974 or k141_516_10583_11326 or k141_761_5952_6725

15. butyryl-[acyl-carrier protein]:malonyl-[acyl-carrier-protein] C-acyltransferase (decarboxylating), EC 2.3.1.179, 2.3.1.41
   H+ + Butyryl-ACP + Malonyl-acyl-carrierprotein- -> CO2 + 3-Oxohexanoyl-[acp] + ACP  (cytosol)
   Genes: k141_111_971_2344 or k141_460_4377_2974 or k141_516_10583_11326 or k141_516_11448_12674 or k141_516_8510_9448

16. 3-hydroxyacyl-[acyl-carrier-protein] dehydratase (n-C4:0), EC 4.2.1.59, 4.2.1.58, 4.2.1.60, 4.2.1.61
   (R)-3-Hydroxyacyl-[acyl-carrier protein] <-> H2O + But-2-enoyl-[acyl-carrier protein]  (cytosol)

17. (3R)-3-Hydroxybutanoyl-[acyl-carrier-protein] hydro-lyase, EC 2.3.1.85, 2.3.1.86
   D-3-Hydroxyhexanoyl-[acp] <-> H2O + (2E)-Hexenoyl-[acp]  (cytosol)
   Genes: k141_111_971_2344 or k141_460_4377_2974 or k141_516_10583_11326

18. Hexanoyl-[acyl-carrier protein]:malonyl-CoA C-acyltransferase(decarboxylating, oxoacyl- and enoyl-reducing), EC 1.3.1.9
   H+ + NADH + (2E)-Hexenoyl-[acp] -> NAD + Hexanoyl-ACP  (cytosol)
   Genes: k141_111_971_2344 or k141_460_4377_2974 or k141_516_10583_11326 or k141_761_5952_6725

19. hexanoyl-[acyl-carrier protein]:malonyl-[acyl-carrier-protein] C-acyltransferase (decarboxylating), EC 2.3.1.179, 2.3.1.41
   H+ + Hexanoyl-ACP + Malonyl-acyl-carrierprotein- -> CO2 + 3-oxooctanoyl-acp + ACP  (cytosol)
   Genes: k141_111_971_2344 or k141_460_4377_2974 or k141_516_10583_11326 or k141_516_11448_12674 or k141_516_8510_9448

20. (3R)-3-Hydroxypalmitoyl-[acyl-carrier-protein] hydro-lyase, EC 2.3.1.85, 2.3.1.86
   R-3-hydroxypalmitoyl-acyl-carrierprotein- <-> H2O + (2E)-Hexadecenoyl-[acp]  (cytosol)
   Genes: k141_111_971_2344 or k141_460_4377_2974 or k141_516_10583_11326

21. Hexadecanoyl-[acyl-carrier protein]:malonyl-CoA C-acyltransferase(decarboxylating, oxoacyl- and enoyl-reducing), EC 1.3.1.9
   H+ + NADH + (2E)-Hexadecenoyl-[acp] -> NAD + hexadecanoyl-acp  (cytosol)
   Genes: k141_111_971_2344 or k141_460_4377_2974 or k141_516_10583_11326 or k141_761_5952_6725

22. trans hexadecenoyl-[acp] reductase, EC 1.3.1.9
   H+ + NADH + (2E)-Hexadecenoyl-[acp] -> NAD + Palmitoyl-ACP  (cytosol)
   Genes: k141_761_5952_6725

23. 3-oxoacyl-[acyl-carrier-protein] synthase (n-C18:0), EC 2.3.1.179, 2.3.1.41
   H+ + Malonyl-acyl-carrierprotein- + Palmitoyl-ACP -> CO2 + ACP + 3-Oxooctadecanoyl-[acyl-carrier protein]  (cytosol)
   Genes: k141_516_11448_12674

24. (3R)-3-Hydroxybutanoyl-[acyl-carrier-protein] hydro-lyase, EC 2.3.1.85, 2.3.1.86
   (R)-3-Hydroxydecanoyl-[acyl-carrier protein] <-> H2O + (2E)-Decenoyl-[acp]  (cytosol)
   Genes: k141_111_971_2344 or k141_460_4377_2974 or k141_516_10583_11326

25. Decanoyl-[acyl-carrier protein]:malonyl-CoA C-acyltransferase(decarboxylating, oxoacyl- and enoyl-reducing), EC 1.3.1.9
   H+ + NADH + (2E)-Decenoyl-[acp] -> NAD + Decanoyl-ACP  (cytosol)
   Genes: k141_111_971_2344 or k141_460_4377_2974 or k141_516_10583_11326 or k141_761_5952_6725

26. Decanoyl-[acyl-carrier protein]:malonyl-[acyl-carrier-protein] C-acyltransferase (decarboxylating), EC 2.3.1.179, 2.3.1.41
   H+ + Decanoyl-ACP + Malonyl-acyl-carrierprotein- -> CO2 + 3-oxododecanoyl-acp + ACP  (cytosol)
   Genes: k141_111_971_2344 or k141_460_4377_2974 or k141_516_10583_11326 or k141_516_11448_12674 or k141_516_8510_9448

27. fatty-acyl-ACP hydrolase, EC 3.1.2.14
   H2O + Decanoyl-ACP -> H+ + ACP + Decanoate  (cytosol)

28. fatty-acid--CoA ligase (decanoate), peroxisomal, EC 6.2.1.3
   ATP + CoA + Decanoate -> PPi + H+ + AMP + Decanoyl-CoA  (cytosol)

29. (3R)-3-Hydroxybutanoyl-[acyl-carrier-protein] hydro-lyase, EC 2.3.1.85, 2.3.1.86
   (R)-3-Hydroxyoctanoyl-[acyl-carrier protein] -> H2O + (2E)-Octenoyl-[acp]  (cytosol)
   Genes: k141_111_971_2344 or k141_460_4377_2974 or k141_516_10583_11326

30. Octanoyl-[acyl-carrier protein]:malonyl-CoA C-acyltransferase(decarboxylating, oxoacyl- and enoyl-reducing), EC 1.3.1.9
   H+ + NADH + (2E)-Octenoyl-[acp] -> NAD + Octanoyl-ACP  (cytosol)
   Genes: k141_111_971_2344 or k141_460_4377_2974 or k141_516_10583_11326 or k141_761_5952_6725

31. Octanoyl-[acyl-carrier protein]:malonyl-[acyl-carrier-protein] C-acyltransferase (decarboxylating), EC 2.3.1.179, 2.3.1.41
   H+ + Octanoyl-ACP + Malonyl-acyl-carrierprotein- -> CO2 + 3-oxodecanoyl-acp + ACP  (cytosol)
   Genes: k141_111_971_2344 or k141_460_4377_2974 or k141_516_10583_11326 or k141_516_11448_12674 or k141_516_8510_9448

32. fatty-acyl-ACP hydrolase, EC 3.1.2.14
   H2O + Octanoyl-ACP -> H+ + ACP + octanoate  (cytosol)

33. octanoyl-CoA ligase, EC 6.2.1.3
   ATP + CoA + octanoate -> PPi + H+ + AMP + Octanoyl-CoA  (cytosol)

34. (3R)-3-Hydroxypalmitoyl-[acyl-carrier-protein] hydro-lyase, EC 2.3.1.85, 2.3.1.86
   HMA <-> H2O + (2E)-Tetradecenoyl-[acp]  (cytosol)
   Genes: k141_111_971_2344 or k141_460_4377_2974 or k141_516_10583_11326

35. Tetradecanoyl-[acyl-carrier protein]:malonyl-CoA C-acyltransferase(decarboxylating, oxoacyl- and enoyl-reducing), EC 1.3.1.9
   H+ + NADH + (2E)-Tetradecenoyl-[acp] -> NAD + Myristoyl-ACP  (cytosol)
   Genes: k141_111_971_2344 or k141_460_4377_2974 or k141_516_10583_11326 or k141_761_5952_6725

36. Tetradecanoyl-[acyl-carrier protein]:malonyl-[acyl-carrier-protein] C-acyltransferase (decarboxylating), EC 2.3.1.179, 2.3.1.41
   H+ + Myristoyl-ACP + Malonyl-acyl-carrierprotein- -> CO2 + 3-oxohexadecanoyl-acp + ACP  (cytosol)
   Genes: k141_111_971_2344 or k141_460_4377_2974 or k141_516_10583_11326 or k141_516_11448_12674 or k141_516_8510_9448

37. fatty-acyl-ACP hydrolase, EC 3.1.2.14
   H2O + Myristoyl-ACP -> H+ + ACP + Myristic acid  (cytosol)

38. acyl-coenzyme A ligase, EC 6.2.1.3
   ATP + CoA + Myristic acid -> PPi + H+ + AMP + Myristoyl-CoA  (cytosol)

39. acyl-[acyl-carrier-protein]:NAD+ oxidoreductase, EC 1.3.1.9
   H+ + NADH + trans-2,3-Dehydroacyl-[acyl-carrier protein] -> NAD + Acyl-[acyl-carrier protein]  (cytosol)
   Genes: k141_761_5952_6725

40. (3R)-3-Hydroxypalmitoyl-[acyl-carrier protein] hydro-lyase, EC 4.2.1.59, 4.2.1.58, 4.2.1.60, 4.2.1.61
   R-3-hydroxypalmitoyl-acyl-carrierprotein- <-> H2O + 2-Hexadecenoyl-[acyl-carrier protein]  (cytosol)

41. rxn07579, EC 1.3.1.9
   H+ + NADH + (2E)-Octadecenoyl-[acp] -> NAD + Stearoyl-[acyl-carrier protein]  (cytosol)
   Genes: k141_761_5952_6725

42. RXN-9548, EC 3.1.2.14
   H2O + Stearoyl-[acyl-carrier protein] -> H+ + ACP + ocdca  (cytosol)

43. acyl-coenzyme A ligase, EC 6.2.1.3
   ATP + CoA + ocdca -> PPi + H+ + AMP + strcoa  (cytosol)

44. 3-hydroxyacyl-[acyl-carrier-protein] dehydratase (n-C12:1), EC 4.2.1.59, 4.2.1.58, 4.2.1.60, 4.2.1.61
   (R)-3-hydroxy-cis-dodec-5-enoyl-[acyl-carrier protein] -> H2O + trans-3-cis-5-dodecenoyl-[acyl-carrier protein]  (cytosol)

45. enoyl-[acyl-carrier-protein] reductase (NADH) (n-C12:1), EC 1.3.1.9
   H+ + NADH + trans-3-cis-5-dodecenoyl-[acyl-carrier protein] <-> NAD + cis-dodec-5-enoyl-[acyl-carrier protein]  (cytosol)
   Genes: k141_761_5952_6725

46. 3-oxoacyl-[acyl-carrier-protein] synthase (n-C14:1), EC 2.3.1.179, 2.3.1.41
   H+ + Malonyl-acyl-carrierprotein- + cis-dodec-5-enoyl-[acyl-carrier protein] -> CO2 + ACP + 3-oxo-cis-myristol-7-eoyl-[acyl-carrier protein]  (cytosol)
   Genes: k141_516_11448_12674

47. 3-hydroxyacyl-[acyl-carrier-protein] dehydratase (n-C14:1), EC 4.2.1.59, 4.2.1.58, 4.2.1.60, 4.2.1.61
   (R)-3-hydroxy-cis-myristol-7-eoyl-[acyl-carrier protein] -> H2O + trans-3-cis-7-myristoleoyl-[acyl-carrier protein]  (cytosol)

48. enoyl-[acyl-carrier-protein] reductase (NADH) (n-C14:1), EC 1.3.1.9
   H+ + NADH + trans-3-cis-7-myristoleoyl-[acyl-carrier protein] <-> NAD + Tetradecenoyl-ACP  (cytosol)
   Genes: k141_761_5952_6725

49. 3-oxoacyl-[acyl-carrier-protein] synthase (n-C16:1), EC 2.3.1.179, 2.3.1.41
   H+ + Malonyl-acyl-carrierprotein- + Tetradecenoyl-ACP -> CO2 + ACP + 3-oxo-cis-palm-9-eoyl-[acyl-carrier protein]  (cytosol)
   Genes: k141_516_11448_12674

50. 3-hydroxyacyl-[acyl-carrier-protein] dehydratase (n-C16:1), EC 4.2.1.59, 4.2.1.58, 4.2.1.60, 4.2.1.61
   (R)-3-hydroxy-cis-palm-9-eoyl-[acyl-carrier protein] -> H2O + trans-3-cis-9-palmitoleoyl-[acyl-carrier protein]  (cytosol)

51. enoyl-[acyl-carrier-protein] reductase (NADH) (n-C16:1), EC 1.3.1.9
   H+ + NADH + trans-3-cis-9-palmitoleoyl-[acyl-carrier protein] <-> NAD + Hexadecenoyl-ACP  (cytosol)
   Genes: k141_761_5952_6725

52. 3-oxoacyl-[acyl-carrier-protein] synthase (n-C18:1), EC 2.3.1.179, 2.3.1.41
   H+ + Malonyl-acyl-carrierprotein- + Hexadecenoyl-ACP -> CO2 + ACP + 3-oxo-cis-vacc-11-enoyl-[acyl-carrier protein]  (cytosol)
   Genes: k141_516_11448_12674

53. 3-hydroxyacyl-[acyl-carrier-protein] dehydratase (n-C18:0), EC 4.2.1.59, 4.2.1.58, 4.2.1.60, 4.2.1.61
   R-3-Hydroxyoctadecanoyl-acyl-carrierprotein- -> H2O + trans-octadec-2-enoyl-[acyl-carrier protein]  (cytosol)

54. 3-hydroxyacyl-[acyl-carrier-protein] dehydratase (n-C18:1), EC 4.2.1.59, 4.2.1.58, 4.2.1.60, 4.2.1.61
   (R)-3-hydroxy-cis-vacc-11-enoyl-[acyl-carrier protein] -> H2O + trans-3-cis-11-vacceoyl-[acyl-carrier protein]  (cytosol)

55. enoyl-[acyl-carrier-protein] reductase (NADH) (n-C18:1), EC 1.3.1.9
   H+ + NADH + trans-3-cis-11-vacceoyl-[acyl-carrier protein] <-> NAD + Octadecenoyl-ACP  (cytosol)
   Genes: k141_761_5952_6725

56. 3-oxoacyl-[acyl-carrier-protein] synthase (n-C12:1), EC 2.3.1.179, 2.3.1.41
   H+ + Malonyl-acyl-carrierprotein- + cis-dec-3-enoyl-[acyl-carrier protein] -> CO2 + ACP + 3-oxo-cis-dodec-5-enoyl-[acyl-carrier protein]  (cytosol)
   Genes: k141_516_11448_12674

57. fatty-acid-CoA ligase (decanoate transport via vectoral Co-A coupling), EC 6.2.1.3
   ATP [cytosol] + CoA [cytosol] + H+ [extracellular space] + Decanoate [extracellular space] -> PPi [cytosol] + 2 H+ [cytosol] + AMP [cytosol] + Decanoyl-CoA [cytosol]

58. fatty-acid-CoA ligase (dodecanoate transport via vectoral Co-A coupling), EC 6.2.1.3
   ATP [cytosol] + CoA [cytosol] + H+ [extracellular space] + ddca [extracellular space] -> PPi [cytosol] + 2 H+ [cytosol] + AMP [cytosol] + Lauroyl-CoA [cytosol]

59. fatty-acid-CoA ligase (tetradecanoate transport via vectoral Co-A coupling), EC 6.2.1.3
   ATP [cytosol] + CoA [cytosol] + H+ [extracellular space] + Myristic acid [extracellular space] -> PPi [cytosol] + 2 H+ [cytosol] + AMP [cytosol] + Myristoyl-CoA [cytosol]

60. fatty-acid-CoA ligase (tetradecenoate transport via vectoral Co-A coupling), EC 6.2.1.3
   ATP [cytosol] + CoA [cytosol] + H+ [extracellular space] + tetradecenoate [extracellular space] -> PPi [cytosol] + H+ [cytosol] + AMP [cytosol] + Tetradecenoyl-CoA [cytosol]

61. fatty-acid-CoA ligase (hexadecanoate transport via vectoral Co-A coupling), EC 6.2.1.3
   ATP [cytosol] + CoA [cytosol] + H+ [extracellular space] + Palmitate [extracellular space] -> PPi [cytosol] + 2 H+ [cytosol] + AMP [cytosol] + Palmitoyl-CoA [cytosol]

62. fatty-acid-CoA ligase (hexadecenoate transport via vectoral Co-A coupling), EC 6.2.1.3
   ATP [cytosol] + CoA [cytosol] + H+ [extracellular space] + hexadecenoate [extracellular space] -> PPi [cytosol] + H+ [cytosol] + AMP [cytosol] + Hexadecenoyl-CoA [cytosol]

63. fatty-acid-CoA ligase (octadecanoate transport via vectoral Co-A coupling), EC 6.2.1.3
   ATP [cytosol] + CoA [cytosol] + H+ [extracellular space] + ocdca [extracellular space] -> PPi [cytosol] + 2 H+ [cytosol] + AMP [cytosol] + strcoa [cytosol]

64. fatty-acid-CoA ligase (octadecenoate transport via vectoral Co-A coupling), EC 6.2.1.3
   ATP [cytosol] + CoA [cytosol] + H+ [extracellular space] + octadecenoate [extracellular space] -> PPi [cytosol] + H+ [cytosol] + AMP [cytosol] + Octadecenoyl-CoA [cytosol]

65. fatty-acid-CoA ligase (hexanoate transport via vectoral Co-A coupling), EC 6.2.1.3
   ATP [cytosol] + CoA [cytosol] + H+ [extracellular space] + Hexanoate [extracellular space] -> PPi [cytosol] + 2 H+ [cytosol] + AMP [cytosol] + Hexanoyl-CoA [cytosol]

66. fatty-acid-CoA ligase (octanoate transport via vectoral Co-A coupling), EC 6.2.1.3
   ATP [cytosol] + CoA [cytosol] + H+ [extracellular space] + octanoate [extracellular space] -> PPi [cytosol] + 2 H+ [cytosol] + AMP [cytosol] + Octanoyl-CoA [cytosol]

67. fatty-acid--CoA ligase (octadecynoate), EC 6.2.1.3
   ATP + CoA + octadecynoate -> PPi + AMP + Octadecynoyl-CoA  (cytosol)

68. fatty-acyl-ACP hydrolase, EC 3.1.2.14
   H2O + Octadecanoyl-ACP -> H+ + ACP + ocdca  (cytosol)

69. fatty-acid--CoA ligase (Iso-C16:1), EC 6.2.1.3
   ATP + CoA + Fatty acid (Iso-C16:1) <-> PPi + H+ + AMP + Iso-C16:1 CoA  (cytosol)

70. fatty-acid--CoA ligase (anteiso-C17:1), EC 6.2.1.3
   ATP + CoA + Fatty acid (Anteiso-C17:1) <-> PPi + H+ + AMP + Anteiso-C17:1 CoA  (cytosol)

71. fatty-acid--CoA ligase (Iso-C17:1), EC 6.2.1.3
   ATP + CoA + Fatty acid (Iso-C17:1) <-> PPi + H+ + AMP + Iso-C17:1 CoA  (cytosol)

72. fatty-acid--CoA ligase (Iso-C14:0), EC 6.2.1.3
   ATP + CoA + fa1 -> PPi + AMP + Iso-C14:0 CoA  (cytosol)

73. fatty-acid--CoA ligase (anteiso-C15:0), EC 6.2.1.3
   ATP + CoA + fa4 -> PPi + AMP + Anteiso-C15:0 CoA  (cytosol)

74. fatty-acid--CoA ligase (Iso-C15:0), EC 6.2.1.3
   ATP + CoA + fa3 -> PPi + AMP + Iso-C15:0 CoA  (cytosol)

75. fatty-acid--CoA ligase (Iso-C16:0), EC 6.2.1.3
   ATP + CoA + fa6 -> PPi + AMP + Iso-C16:0 CoA  (cytosol)

76. fatty-acid--CoA ligase (Iso-C17:0), EC 6.2.1.3
   ATP + CoA + fa11 -> PPi + AMP + Iso-C17:0 CoA  (cytosol)

77. acyl coa transferase (c18:1(c9)), EC 6.2.1.3
   ATP + CoA + Oleate -> PPi + H+ + AMP + cis-octadec-9-enoyl-coa  (cytosol)

78. b-ketoacyl synthetase (Iso-C14:0), EC 2.3.1.179, 2.3.1.41
   12 H+ + 8 NADPH + 4 Malonyl-acyl-carrierprotein- + Iso-C6:0 ACP -> 4 H2O + 4 CO2 + 8 NADP + 4 ACP + Iso-C14:0 ACP  (cytosol)
   Genes: k141_516_11448_12674

79. b-ketoacyl synthetase (Iso-C15:0), EC 2.3.1.179, 2.3.1.41
   12 H+ + 8 NADPH + 4 Malonyl-acyl-carrierprotein- + Iso-C7:0 ACP -> 4 H2O + 4 CO2 + 8 NADP + 4 ACP + iso-C15:0 ACP  (cytosol)
   Genes: k141_516_11448_12674

80. b-ketoacyl synthetase (C15:0), EC 2.3.1.179, 2.3.1.41
   15 H+ + 10 NADPH + 5 Malonyl-acyl-carrierprotein- + Fatty Acid (n-C5:0 ACP) -> 5 H2O + 5 CO2 + 10 NADP + 5 ACP + pentadecanoyl-ACP (n-C15:0ACP)  (cytosol)
   Genes: k141_516_11448_12674

81. b-ketoacyl synthetase (Iso-C16:0), EC 2.3.1.179, 2.3.1.41
   15 H+ + 10 NADPH + 5 Malonyl-acyl-carrierprotein- + Iso-C6:0 ACP -> 5 H2O + 5 CO2 + 10 NADP + 5 ACP + Iso-C16:0 ACP  (cytosol)
   Genes: k141_516_11448_12674

82. b-ketoacyl synthetase (C17:0), EC 2.3.1.179, 2.3.1.41
   18 H+ + 12 NADPH + 6 Malonyl-acyl-carrierprotein- + Fatty Acid (n-C5:0 ACP) -> 6 H2O + 6 CO2 + 12 NADP + 6 ACP + heptadecanoyl-ACP (n-C17:0ACP)  (cytosol)
   Genes: k141_516_11448_12674

83. MALONYL-ACPDECARBOX-RXN, EC 2.3.1.179, 2.3.1.41
   H+ + Malonyl-acyl-carrierprotein- -> CO2 + Acetyl-ACP  (cytosol)
   Genes: k141_516_11448_12674

84. Acyl-[acyl-carrier-protein]:malonyl-[acyl-carrier-protein] C-acyltransferase (decarboxylating), EC 2.3.1.179, 2.3.1.41
   H+ + Malonyl-acyl-carrierprotein- + Acetyl-ACP -> CO2 + Acetoacetyl-ACP + ACP  (cytosol)
   Genes: k141_111_971_2344 or k141_460_4377_2974 or k141_516_10583_11326 or k141_516_11448_12674 or k141_516_8510_9448